One subsystem of AGORA2 Escherichia coli M863, a genome-scale metabolic model of Escherichia coli M863, version 2.01: 3 reactions and 4 genes.

1. Octopamine hydro-lyase (deaminating)
   p-Hydroxyphenylethanolamine <=> (4-hydroxyphenyl)acetaldehyde + Ammonium  (cytosol)
   Genes: ERJG_RS20400 or WP_001354785.1

2. NADH:trimethylamine-N-oxide oxidoreductase, irreversible
   Flavin adenine dinucleotide oxidized + Water + trimethylamine => Flavin adenine dinucleotide reduced + proton + Trimethylamine N-oxide  (cytosol)
   Genes: ERJG_RS16085 or ERJG_RS22330

3. NADH:trimethylamine-N-oxide oxidorductase, irreversible
   2 proton + Nicotinamide adenine dinucleotide - reduced + Trimethylamine N-oxide => Water + Nicotinamide adenine dinucleotide + trimethylamine  (cytosol)
   Genes: ERJG_RS22330 or ERJG_RS16085

Subsystem: Primary amine metabolism